N-glycan degradation in Campylobacter jejuni str NCCP No 15742
Subsystem of AGORA2 Campylobacter jejuni str NCCP No 15742, a genome-scale metabolic model of Campylobacter jejuni str NCCP No 15742, version 2.01. It holds 4 reactions and 4 genes.

- N4-(Acetyl-Beta-D-Glucosaminyl)Asparagine + Water <=> N-acetyl-D-glucosamine + L-asparagine in the cytosol. 1-beta-Aspartyl-N-acetyl-D-glucosaminylamine L-asparaginohydrolase, encoded by WP_020247067.1.
- CMP-N-acetyl-beta-neuraminate(2-) + alpha-N-acetylneuraminosyl-(2->3)-beta-D-galactosyl-(1->4)-beta-D-glucosylceramide(1-) <=> CMP + GD3 + proton in the cytosol. CMP-N-acetylneuraminate:alpha-N-acetylneuraminyl-2,3-beta-D-galactoside alpha-2,8-N-acetylneuraminyltransferase, encoded by H463_RS0107935.
- alpha-N-Acetylneuraminyl-2,3-beta-D-galactosyl-R + CMP-N-acetyl-beta-neuraminate(2-) <=> alpha-N-Acetylneuraminyl-2,8-alpha-N-acetylneuraminyl-2,3-beta-D- galactosyl-R + CMP + proton in the cytosol. CMP-N-acetylneuraminate:alpha-N-acetylneuraminyl-2,3-beta-D-galactoside alpha-2,8-N-acetylneuraminyltransferase, encoded by H463_RS0107935.
- D-Galactosyl-1,4-beta-D-glucosyl-R + UDP-D-galactose(2-) <=> D-Galactosyl-1,3-beta-D-galactosyl-1,4-beta-D-glucosyl-R + proton + UDP in the cytosol. UDP-alpha-D-galactose:D-galactosyl-(1->4)-beta-D-glucosyl-R 3-beta-galactosyltransferase, encoded by WP_020246854.1 or H463_RS0101395.

Genes: WP_020247067.1, H463_RS0107935, WP_020246854.1, H463_RS0101395